Ubiquinone and other terpenoid-quinone biosynthesis in Acinetobacter baumannii (strain ACICU)
Subsystem of Path2Models BMID000000140255, a genome-scale metabolic model of Acinetobacter baumannii (strain ACICU). It holds 23 reactions and 18 genes.
The model assigns no subsystems; reactions are grouped by the KEGG pathway of their KEGG reaction, so a group may be only a fragment of its pathway. Arrows are two-way because the pipeline did not curate directions.

1. S-adenosyl-L-methionine:3-(all-trans-octaprenyl)benzene-1,2-diol 2-O-methyltransferase, EC 2.1.1.222, 2.1.1.64
   H(+) + 2-methoxy-6-(all-trans-octaprenyl)phenol + S-adenosyl-L-homocysteine ⇌ S-adenosyl-L-methionine + 3-(all-trans-octaprenyl)benzene-1,2-diol  (intracellular)
   Genes: ACICU_00057 or MetaCyc_GI27_62_MONOMER
   KEGG R04988

2. R04987, EC 1.14.13.-
   3-(all-trans-octaprenyl)benzene-1,2-diol + H2O + NADP(+) ⇌ H(+) + 2-octaprenylphenol + dioxygen + NADPH  (intracellular)
   Genes: ACICU_00362 or MetaCyc_GI27_381_MONOMER
   KEGG R04987

3. 3-octaprenyl-4-hydroxybenzoate carboxy-lyase, EC 4.1.1.-
   H(+) + 4-hydroxy-3-octaprenylbenzoate ⇌ CO(2) + 2-octaprenylphenol  (intracellular)
   KEGG R04986

4. 4-Hydroxyphenylpyruvate:oxygen oxidoreductase (hydroxylating,decarboxylating), EC 1.13.11.27
   CO(2) + homogentisate ⇌ 3-(4-hydroxyphenyl)pyruvate + dioxygen  (intracellular)
   Genes: ACICU_03614 or MetaCyc_GI27_3688_MONOMER
   KEGG R02521

5. L-tyrosine:2-oxoglutarate aminotransferase, EC 2.6.1.1, 2.6.1.5, 2.6.1.57, 2.6.1.9
   2-oxoglutarate + L-tyrosine zwitterion ⇌ 3-(4-hydroxyphenyl)pyruvate + L-glutamate  (intracellular)
   Genes: ACICU_02786 or ACICU_00633 or ACICU_00097 or MetaCyc_GI27_1543_MONOMER
   KEGG R00734

6. 2-polyprenylphenol,NADPH:oxygen oxidoreductase (6-hydroxylating)
   H2O + NADP(+) + 2-Polyprenyl-6-hydroxyphenol ⇌ H(+) + dioxygen + 2-Polyprenylphenol + NADPH  (intracellular)
   Genes: ACICU_00362
   KEGG R08768

7. R08775, EC 1.14.13.-
   H2O + NADP(+) + 2-Polyprenyl-3-methyl-5-hydroxy-6-methoxy-1,4-benzoquinone ⇌ H(+) + dioxygen + NADPH + 2-Polyprenyl-3-methyl-6-methoxy-1,4-benzoquinone  (intracellular)
   Genes: ACICU_02334
   KEGG R08775

8. R08774, EC 2.1.1.201
   S-adenosyl-L-homocysteine + 2-Polyprenyl-3-methyl-6-methoxy-1,4-benzoquinone ⇌ S-adenosyl-L-methionine + 2-Polyprenyl-6-methoxy-1,4-benzoquinone  (intracellular)
   Genes: ACICU_00364
   KEGG R08774

9. R08773, EC 1.14.13.-
   H2O + 2-Polyprenyl-6-methoxy-1,4-benzoquinone ⇌ dioxygen + 2-Polyprenyl-6-methoxyphenol  (intracellular)
   Genes: ACICU_01080
   KEGG R08773

10. S-adenosyl-L-methionine:3-polyprenylcatechol 1-O-methyltransferase, EC 2.1.1.222
   H(+) + S-adenosyl-L-homocysteine + 2-Polyprenyl-6-methoxyphenol ⇌ S-adenosyl-L-methionine + 2-Polyprenyl-6-hydroxyphenol  (intracellular)
   Genes: ACICU_00057
   KEGG R08769

11. R08781, EC 2.1.1.114, 2.1.1.64
   S-adenosyl-L-homocysteine + Ubiquinone ⇌ S-adenosyl-L-methionine + 2-Polyprenyl-3-methyl-5-hydroxy-6-methoxy-1,4-benzoquinone  (intracellular)
   Genes: ACICU_00057
   KEGG R08781

12. R05614, EC 2.1.1.64
   H(+) + S-adenosyl-L-homocysteine + Ubiquinone-8 ⇌ S-adenosyl-L-methionine + 5-hydroxy-6-methoxy-3-methyl-2-octaprenyl-1,4-benzoquinone  (intracellular)
   Genes: ACICU_00057
   KEGG R05614

13. R06859, EC 2.1.1.163
   H(+) + Phylloquinone + S-adenosyl-L-homocysteine ⇌ S-adenosyl-L-methionine + demethylphylloquinone  (intracellular)
   Genes: ACICU_00364
   KEGG R06859

14. S-adenosyl-L-methione:demethylmenaquinone methyltransferase, EC 2.1.1.163
   H(+) + S-adenosyl-L-homocysteine + Menaquinone ⇌ S-adenosyl-L-methionine + 2-Demethylmenaquinone  (intracellular)
   Genes: ACICU_00364
   KEGG R04993

15. methyltransferase, EC 2.1.1.163, 2.1.1.201
   H(+) + S-adenosyl-L-homocysteine + 2-Octaprenyl-3-methyl-6-methoxy-1,4-benzoquinone ⇌ S-adenosyl-L-methionine + 6-methoxy-2-octaprenyl-1,4-benzoquinone  (intracellular)
   Genes: ACICU_00364
   KEGG R04990

16. R04989, EC 1.14.13.-
   2-methoxy-6-(all-trans-octaprenyl)phenol + dioxygen + NADPH ⇌ 6-methoxy-2-octaprenyl-1,4-benzoquinone + H2O + NADP(+)  (intracellular)
   Genes: ACICU_01080
   KEGG R04989

17. R04984, EC 1.14.13.-
   H(+) + H2O + NADP(+) + 2-Hexaprenyl-3-methyl-5-hydroxy-6-methoxy-1,4-benzoquinone ⇌ H(+) + dioxygen + NADPH + 2-Hexaprenyl-3-methyl-6-methoxy-1,4-benzoquinone  (intracellular)
   Genes: ACICU_02334
   KEGG R04984

18. NADH:menaquinone oxidoreductase, EC 1.6.5.2
   H(+) + NADH(2-) + Menaquinone ⇌ NAD(+) + Menaquinol  (intracellular)
   Genes: ACICU_03022
   KEGG R02964

19. NADH:phylloquinone oxidoreductase, EC 1.6.5.2
   H(+) + NADH(2-) + Phylloquinone ⇌ phyllohydroquinone + NAD(+)  (intracellular)
   Genes: ACICU_03022
   KEGG R03816

20. chorismate pyruvate-lyase (4-hydroxybenzoate-forming), EC 4.1.3.40
   4-hydroxybenzoate + pyruvate ⇌ chorismate(2-)  (intracellular)
   Genes: ACICU_02549
   KEGG R01302

21. chorismate hydroxymutase, EC 5.4.4.2, 5.4.99.6
   chorismate(2-) ⇌ isochorismate(2-)  (intracellular)
   Genes: ACICU_02570
   KEGG R01717

22. Polyisopentenylpyrolinate:4-hydroxybenzoate nonaprenyltransferase, EC 2.5.1.-, 2.5.1.39
   H(+) + diphosphate(3-) + 4-Hydroxy-3-polyprenylbenzoate ⇌ 4-hydroxybenzoate + all-trans-Polyprenyl diphosphate  (intracellular)
   Genes: ACICU_02548
   KEGG R05000

23. all-trans-octaprenyl-diphosphate:4-hydroxybenzoate 3-octaprenyltransferase, EC 2.5.1.-, 2.5.1.39
   4-hydroxybenzoate + all-trans-Octaprenyl diphosphate ⇌ diphosphate(3-) + 4-hydroxy-3-octaprenylbenzoate  (intracellular)
   Genes: ACICU_02548 or MetaCyc_GI27_2594_MONOMER
   KEGG R05615

Genes: ACICU_00057, MetaCyc_GI27_62_MONOMER, ACICU_00362, MetaCyc_GI27_381_MONOMER, ACICU_02549, ACICU_02570, ACICU_03614, MetaCyc_GI27_3688_MONOMER, ACICU_02548, MetaCyc_GI27_2594_MONOMER, ACICU_00364, ACICU_02334, ACICU_01080, ACICU_03022, ACICU_02786, ACICU_00633, ACICU_00097, MetaCyc_GI27_1543_MONOMER